Vitamin B6 metabolism in Enterococcus faecalis D173
Subsystem of AGORA2 Enterococcus faecalis D173, a genome-scale metabolic model of Enterococcus faecalis D173, version 2.01. It holds 3 reactions and 3 genes.

- H2O + O-Phospho-4-hydroxy-L-threonine -> 4-Hydroxy-L-threonine + phosphate in the cytosol. 4-Hydroxy-L-threonine synthase (EC 4.2.3.1), encoded by WOS_RS13680.
- 4-Phospho-D-erythronate + NAD+ <-> H+ + NADH + 2-Oxo-3-hydroxy-4-phosphobutanoate in the cytosol. Erythronate 4-phosphate (4per) dehydrogenase (EC 1.1.1.290), encoded by 1169310.3.2699_4.peg.
- ATP + Pyridoxal -> ADP + H+ + Pyridoxal 5-phosphate in the cytosol. Pyridoxal Kinase (EC 2.7.1.35), encoded by 1169310.3.1793_12.peg.